A KEGG organism pathway
Organism: Alicyclobacillus acidoterrestris (Prokaryotes > Bacteria > Bacilli > Alicyclobacillus) (part 5 of 8)
Derived from the reference map by orthology, which does not show that the pathway is active here.

Reaction sequence 64:
6) Hypoxanthine <=> Xanthine. Hypoxanthine + NAD+ + H2O <=> Xanthine + NADH + H+ (R01768, EC 1.17.1.4). Catalysed by xanthine dehydrogenase molybdenum-binding subunit: K1I37_00680, K1I37_14205; xanthine dehydrogenase FAD-binding subunit: K1I37_00650.
7) Xanthine <=> Urate. Xanthine + NAD+ + H2O <=> Urate + NADH + H+ (R02103, EC 1.17.1.4). Catalysed by xanthine dehydrogenase molybdenum-binding subunit: K1I37_00680, K1I37_14205; xanthine dehydrogenase FAD-binding subunit: K1I37_00650.

Reaction sequence 65 (genes listed for only part of it):
1) L-Tryptophan <=> L-Formylkynurenine. L-Tryptophan + Oxygen <=> L-Formylkynurenine (R00678, EC 1.13.11.11). Catalysed by tryptophan 2,3-dioxygenase: kynA (K1I37_00575).
2) L-Formylkynurenine <=> L-Kynurenine. L-Formylkynurenine + H2O <=> Formate + L-Kynurenine (R01959, EC 3.5.1.9). Catalysed by arylformamidase: kynB (K1I37_00585), K1I37_19470.
3) L-Kynurenine <=> 3-Hydroxy-L-kynurenine. Reaction R01960. No gene is listed for this step.
4) 3-Hydroxy-L-kynurenine <=> 3-Hydroxyanthranilate. 3-Hydroxy-L-kynurenine + H2O <=> 3-Hydroxyanthranilate + L-Alanine (R02668, EC 3.7.1.3). Catalysed by kynureninase: kynU (K1I37_00580).
5) 3-Hydroxyanthranilate <=> 2-Amino-3-carboxymuconate semialdehyde. Reaction R02665. No gene is listed for this step.
6) 2-Amino-3-carboxymuconate semialdehyde <=> Quinolinate. Quinolinate + H2O <=> 2-Amino-3-carboxymuconate semialdehyde (R04293). Non-enzymatic.
7) Quinolinate <=> Nicotinate D-ribonucleotide. Reaction R03348 (K1I37_09625, nadC), as in step 3 of reaction sequence 23.
8) Nicotinate D-ribonucleotide <=> Deamino-NAD+. Reaction R03005 (nadD), as in step 4 of reaction sequence 23.
9) Deamino-NAD+ <=> NAD+. Reaction R00189 (K1I37_16135), as in step 5 of reaction sequence 23.

Reaction sequence 66 (genes listed for only part of it):
1) Sulfur-carrier protein <=> Adenylyl-[sulfur-carrier protein]. Reaction R07459. No gene is listed for this step.
2) Adenylyl-[sulfur-carrier protein] <=> Thiocarboxy-[sulfur-carrier protein]. [Enzyme]-S-sulfanylcysteine + Adenylyl-[sulfur-carrier protein] + Reduced acceptor <=> AMP + Thiocarboxy-[sulfur-carrier protein] + [Enzyme]-cysteine + Acceptor (R07461, EC 2.8.1.4). Catalysed by tRNA uracil 4-sulfurtransferase: thiI (K1I37_09005).
3) New starting compound: Glycine <=> Iminoglycine. Glycine + Oxygen <=> Iminoglycine + Hydrogen peroxide (R07463, EC 1.4.3.19). Catalysed by glycine oxidase: thiO (K1I37_10950).
4) 1-Deoxy-D-xylulose 5-phosphate + Iminoglycine + Thiocarboxy-[sulfur-carrier protein] <=> 2-[(2R,5Z)-2-Carboxy-4-methylthiazol-5(2H)-ylidene]ethyl phosphate. 1-Deoxy-D-xylulose 5-phosphate + Iminoglycine + Thiocarboxy-[sulfur-carrier protein] <=> 2-[(2R,5Z)-2-Carboxy-4-methylthiazol-5(2H)-ylidene]ethyl phosphate + Sulfur-carrier protein + 2 H2O (R10247, EC 2.8.1.10). Catalysed by thiazole synthase: K1I37_10940.
5) 2-[(2R,5Z)-2-Carboxy-4-methylthiazol-5(2H)-ylidene]ethyl phosphate <=> 2-(2-Carboxy-4-methylthiazol-5-yl)ethyl phosphate. Reaction R09977. No gene is listed for this step.
6) New starting compound: Aminoimidazole ribotide <=> 4-Amino-2-methyl-5-(phosphooxymethyl)pyrimidine. Reaction R03472. No gene is listed for this step.
7) 4-Amino-2-methyl-5-(phosphooxymethyl)pyrimidine <=> 4-Amino-5-hydroxymethyl-2-methylpyrimidine diphosphate. Reaction R04509 (thiD), as in step 3 of reaction sequence 36.
8) 4-Amino-5-hydroxymethyl-2-methylpyrimidine diphosphate + 2-(2-Carboxy-4-methylthiazol-5-yl)ethyl phosphate <=> Thiamin monophosphate. 4-Amino-5-hydroxymethyl-2-methylpyrimidine diphosphate + 2-(2-Carboxy-4-methylthiazol-5-yl)ethyl phosphate <=> Thiamin monophosphate + Diphosphate + CO2 (R10712, EC 2.5.1.3). Catalysed by thiamine-phosphate pyrophosphorylase: thiE.
9) Thiamin monophosphate <=> Thiamin diphosphate. ATP + Thiamin monophosphate <=> ADP + Thiamin diphosphate (R00617, EC 2.7.4.16). Catalysed by thiamine-monophosphate kinase: thiL (K1I37_03970).

Reaction sequence 67 (genes listed for only part of it):
1) L-Tryptophan <=> L-Formylkynurenine. Reaction R00678 (kynA), as in step 1 of reaction sequence 65.
2) L-Formylkynurenine <=> L-Kynurenine. Reaction R01959 (kynB, K1I37_19470), as in step 2 of reaction sequence 65.
3) L-Kynurenine <=> 3-Hydroxy-L-kynurenine. Reaction R01960. No gene is listed for this step.
4) 3-Hydroxy-L-kynurenine <=> 3-Hydroxyanthranilate. Reaction R02668 (kynU), as in step 4 of reaction sequence 65.
5) 3-Hydroxyanthranilate <=> 2-Amino-3-carboxymuconate semialdehyde. Reaction R02665. No gene is listed for this step.
6) 2-Amino-3-carboxymuconate semialdehyde <=> 2-Aminomuconate semialdehyde. 2-Amino-3-carboxymuconate semialdehyde <=> 2-Aminomuconate semialdehyde + CO2 (R04323, EC 4.1.1.45). Catalysed by aminocarboxymuconate-semialdehyde decarboxylase: K1I37_06175.
7) 2-Aminomuconate semialdehyde <=> 2-Aminomuconate. 2-Aminomuconate semialdehyde + NAD+ + H2O <=> 2-Aminomuconate + H+ + NADH (R03889, EC 1.2.1.32). Catalysed by aminomuconate-semialdehyde/2-hydroxymuconate-6-semialdehyde dehydrogenase: K1I37_06145.

Reaction sequence 68 (genes listed for only part of it):
1) D-Glucuronate <=> D-Fructuronate (R01482, EC 5.3.1.12). Catalysed by glucuronate isomerase: uxaC.
2) D-Fructuronate <=> D-Mannonate. Reaction R02454. No gene is listed for this step.
3) D-Mannonate <=> 2-Dehydro-3-deoxy-D-gluconate. D-Mannonate <=> 2-Dehydro-3-deoxy-D-gluconate + H2O (R05606, EC 4.2.1.8). Catalysed by mannonate dehydratase: uxuA (K1I37_19210).
4) 2-Dehydro-3-deoxy-D-gluconate <=> 2-Dehydro-3-deoxy-6-phospho-D-gluconate. Reaction R01541 (K1I37_19220), as in step 4 of reaction sequence 27.
5) 2-Dehydro-3-deoxy-6-phospho-D-gluconate <=> Pyruvate + D-Glyceraldehyde 3-phosphate. Reaction R05605 (K1I37_19215), as in step 5 of reaction sequence 27.

Reaction sequence 69 (genes listed for only part of it):
1) GTP <=> (8S)-3',8-Cyclo-7,8-dihydroguanosine 5'-triphosphate. GTP + S-Adenosyl-L-methionine + Reduced acceptor <=> (8S)-3',8-Cyclo-7,8-dihydroguanosine 5'-triphosphate + 5'-Deoxyadenosine + L-Methionine + Acceptor (R09394, EC 4.1.99.22). Catalysed by GTP 3',8-cyclase: moaA (K1I37_02660).
2) (8S)-3',8-Cyclo-7,8-dihydroguanosine 5'-triphosphate <=> Precursor Z. (8S)-3',8-Cyclo-7,8-dihydroguanosine 5'-triphosphate + H2O <=> Precursor Z + Diphosphate (R11372, EC 4.6.1.17). Catalysed by cyclic pyranopterin monophosphate synthase: moaC (K1I37_12130).
3) Precursor Z <=> Molybdopterin. Precursor Z + 2 Thiocarboxy-[sulfur-carrier protein] <=> Molybdopterin + 2 Sulfur-carrier protein (R09395, EC 2.8.1.12). Catalysed by MoaE-MoaD fusion protein: moaD (K1I37_12135).
4) Molybdopterin <=> Adenylated molybdopterin. Reaction R09726. No gene is listed for this step.
5) Adenylated molybdopterin <=> Molybdoenzyme molybdenum cofactor. Adenylated molybdopterin + Molybdate <=> Molybdoenzyme molybdenum cofactor + AMP + H2O (R09735, EC 2.10.1.1). Catalysed by molybdopterin molybdotransferase: K1I37_15760.

Reaction sequence 70:
1) Chorismate <=> Prephenate (R01715, EC 5.4.99.5). Catalysed by chorismate mutase: aroH (K1I37_11615).
2) Prephenate <=> Phenylpyruvate. Prephenate <=> Phenylpyruvate + H2O + CO2 (R01373, EC 4.2.1.51). Catalysed by prephenate dehydratase: K1I37_10250.
3) Phenylpyruvate <=> L-Phenylalanine. L-Phenylalanine + 2-Oxoglutarate <=> Phenylpyruvate + L-Glutamate (R00694, EC 2.6.1.1, 2.6.1.9). Catalysed by aspartate aminotransferase: K1I37_02690; histidinol-phosphate aminotransferase: hisC.

Reaction sequence 71:
1) Chorismate <=> Prephenate. Reaction R01715 (aroH), as in step 1 of reaction sequence 70.
2) Prephenate <=> 3-(4-Hydroxyphenyl)pyruvate. Prephenate + NAD+ <=> 3-(4-Hydroxyphenyl)pyruvate + CO2 + NADH + H+ (R01728, EC 1.3.1.12). Catalysed by prephenate dehydrogenase: K1I37_11580.
3) 3-(4-Hydroxyphenyl)pyruvate <=> L-Tyrosine. L-Tyrosine + 2-Oxoglutarate <=> 3-(4-Hydroxyphenyl)pyruvate + L-Glutamate (R00734, EC 2.6.1.1, 2.6.1.9). Catalysed by aspartate aminotransferase: K1I37_02690; histidinol-phosphate aminotransferase: hisC.

Reaction sequence 72 (genes listed for only part of it):
1) L-Glutamate <=> 4-Aminobutanoate. Reaction R00261. No gene is listed for this step.
2) 4-Aminobutanoate <=> Succinate semialdehyde. 4-Aminobutanoate + 2-Oxoglutarate <=> Succinate semialdehyde + L-Glutamate (R01648, EC 2.6.1.19). Catalysed by 4-aminobutyrate aminotransferase / (S)-3-amino-2-methylpropionate transaminase / 5-aminovalerate transaminase: gabT (K1I37_17715).
3) Succinate semialdehyde <=> Succinate. Succinate semialdehyde + NAD+ + H2O <=> Succinate + NADH + H+ (R00713, EC 1.2.1.16). Catalysed by succinate-semialdehyde dehydrogenase / glutarate-semialdehyde dehydrogenase: K1I37_05165, K1I37_19030. Alternatively: Succinate semialdehyde + NADP+ + H2O <=> Succinate + NADPH + H+ (R00714, EC 1.2.1.16, 1.2.1.79). Catalysed by succinate-semialdehyde dehydrogenase / glutarate-semialdehyde dehydrogenase: K1I37_05165, K1I37_19030.

Reaction sequence 73 (genes listed for only part of it):
1) L-Methionine <=> S-Adenosyl-L-methionine. Reaction R00177 (metK), as in step 1 of reaction sequence 6.
2) S-Adenosyl-L-methionine <=> S-Adenosyl-L-homocysteine. S-Adenosyl-L-methionine + DNA cytosine <=> S-Adenosyl-L-homocysteine + 5-Methylcytosine in DNA (R04858, EC 2.1.1.37). Catalysed by DNA (cytosine-5)-methyltransferase 1: K1I37_00350, dcm (K1I37_15120).
3) S-Adenosyl-L-homocysteine <=> L-Homocysteine. S-Adenosyl-L-homocysteine + H2O <=> Adenosine + L-Homocysteine (R00192, EC 3.13.2.1). Catalysed by adenosylhomocysteinase: K1I37_03895.
4) L-Serine + L-Homocysteine <=> L-Cystathionine. Reaction R01290. No gene is listed for this step.

Reaction sequence 74 (genes listed for only part of it):
1) L-Histidine <=> Urocanate. L-Histidine <=> Urocanate + Ammonia (R01168, EC 4.3.1.3). Catalysed by histidine ammonia-lyase: hutH (K1I37_00820).
2) Urocanate <=> 4-Imidazolone-5-propanoate. 4-Imidazolone-5-propanoate <=> Urocanate + H2O (R02914, EC 4.2.1.49). Catalysed by urocanate hydratase: hutU (K1I37_17615).
3) 4-Imidazolone-5-propanoate <=> N-Formimino-L-glutamate. 4-Imidazolone-5-propanoate + H2O <=> N-Formimino-L-glutamate (R02288, EC 3.5.2.7). Catalysed by imidazolonepropionase: hutI (K1I37_17610).
4) N-Formimino-L-glutamate <=> N-Formyl-L-glutamate. Reaction R02286. No gene is listed for this step.
5) N-Formyl-L-glutamate <=> L-Glutamate. Reaction R00525. No gene is listed for this step.

Reaction sequence 75 (genes listed for only part of it):
1) Pyruvate <=> (R)-2-Methylmalate. Reaction R07399. No gene is listed for this step.
2) (R)-2-Methylmalate <=> 2-Methylmaleate. (R)-2-Methylmalate <=> 2-Methylmaleate + H2O (R03896, EC 4.2.1.35). Catalysed by 3-isopropylmalate/(R)-2-methylmalate dehydratase large subunit: K1I37_07335, leuC; 3-isopropylmalate/(R)-2-methylmalate dehydratase small subunit: leuD, K1I37_07345.
3) 2-Methylmaleate <=> D-erythro-3-Methylmalate. 2-Methylmaleate + H2O <=> D-erythro-3-Methylmalate (R03898, EC 4.2.1.35). Catalysed by 3-isopropylmalate/(R)-2-methylmalate dehydratase large subunit: K1I37_07335, leuC; 3-isopropylmalate/(R)-2-methylmalate dehydratase small subunit: leuD, K1I37_07345.
4) D-erythro-3-Methylmalate <=> 2-Oxobutanoate. 2-Oxobutanoate + CO2 + NADH + H+ <=> D-erythro-3-Methylmalate + NAD+ (R00994, EC 1.1.1.85). Catalysed by 3-isopropylmalate dehydrogenase: leuB.

Reaction sequence 76 (genes listed for only part of it):
1) Acetyl-CoA <=> Malonyl-CoA. ATP + Acetyl-CoA + HCO3- <=> ADP + Orthophosphate + Malonyl-CoA (R00742, EC 6.4.1.2). Catalysed by acetyl-CoA carboxylase, biotin carboxylase subunit: accC (K1I37_12275); acetyl-CoA carboxylase carboxyl transferase subunit alpha: K1I37_18145; acetyl-CoA carboxylase carboxyl transferase subunit beta: accD (K1I37_18150); acetyl-CoA carboxylase biotin carboxyl carrier protein: accB (K1I37_12280).
2) Malonyl-CoA <=> Malonyl-[acyl-carrier protein]. Malonyl-CoA + Acyl-carrier protein <=> CoA + Malonyl-[acyl-carrier protein] (R01626, EC 2.3.1.39). Catalysed by [acyl-carrier-protein] S-malonyltransferase: fabD (K1I37_09480).
3) From the substrate of step 1: Acetyl-CoA <=> Acetyl-[acyl-carrier protein]. Reaction R01624. No gene is listed for this step.
4) Acetyl-[acyl-carrier protein] + Malonyl-[acyl-carrier protein] <=> Acetoacetyl-[acp]. Reaction R04355 (fabF, K1I37_18570), as in step 1 of reaction sequence 1.

Reaction sequence 77 (genes listed for only part of it):
1) Acetyl-CoA <=> Acetoacetyl-CoA. Reaction R00238 (K1I37_17455, K1I37_17565, K1I37_08035), as in step 28 of reaction sequence 47.
2) Acetoacetyl-CoA + Acetyl-CoA <=> (S)-3-Hydroxy-3-methylglutaryl-CoA. Reaction R01978. No gene is listed for this step.
3) (S)-3-Hydroxy-3-methylglutaryl-CoA <=> Acetoacetate + Acetyl-CoA. (S)-3-Hydroxy-3-methylglutaryl-CoA <=> Acetyl-CoA + Acetoacetate (R01360, EC 4.1.3.4). Catalysed by hydroxymethylglutaryl-CoA lyase: K1I37_17800.
4) Acetoacetate <=> (R)-3-Hydroxybutanoate. (R)-3-Hydroxybutanoate + NAD+ <=> Acetoacetate + NADH + H+ (R01361, EC 1.1.1.30). Catalysed by 3-hydroxybutyrate dehydrogenase: K1I37_17440.
5) From the product of step 3: Acetoacetate <=> Acetone. Reaction R01366. No gene is listed for this step.

Reaction sequence 78 (genes listed for only part of it):
1) GMP <=> Guanosine. GMP + H2O <=> Guanosine + Orthophosphate (R01227, EC 3.1.3.5). Catalysed by 5'/3'-nucleotidase: surE.
2) Guanosine <=> Guanine. Guanosine + Orthophosphate <=> Guanine + alpha-D-Ribose 1-phosphate (R02147, EC 2.4.2.1). Catalysed by purine-nucleoside phosphorylase: deoD; purine-nucleoside/S-methyl-5'-thioadenosine phosphorylase / adenosine deaminase: pgeF.
3) Guanine <=> Xanthine. Reaction R01676. No gene is listed for this step.
4) Xanthine <=> Urate. Reaction R02103 (K1I37_00680, K1I37_14205, K1I37_00650), as in step 7 of reaction sequence 64.

Reaction sequence 79 (genes listed for only part of it):
1) 3-Phospho-D-glycerate <=> 3-Phosphonooxypyruvate. 3-Phospho-D-glycerate + NAD+ <=> 3-Phosphonooxypyruvate + NADH + H+ (R01513, EC 1.1.1.95). Catalysed by D-3-phosphoglycerate dehydrogenase / 2-oxoglutarate reductase: serA (K1I37_08890).
2) 3-Phosphonooxypyruvate <=> O-Phospho-L-serine. O-Phospho-L-serine + 2-Oxoglutarate <=> 3-Phosphonooxypyruvate + L-Glutamate (R04173, EC 2.6.1.52). Catalysed by phosphoserine aminotransferase: serC (K1I37_08895).
3) O-Phospho-L-serine <=> L-Serine. Reaction R00582. No gene is listed for this step.

Reaction sequence 80 (genes listed for only part of it):
1) GDP-mannose <=> GDP-4-dehydro-6-deoxy-D-mannose. Reaction R00888. No gene is listed for this step.
2) GDP-4-dehydro-6-deoxy-D-mannose <=> GDP-6-deoxy-D-mannose. GDP-6-deoxy-D-mannose + NAD+ <=> GDP-4-dehydro-6-deoxy-D-mannose + NADH + H+ (R03397, EC 1.1.1.281). Catalysed by GDP-4-dehydro-6-deoxy-D-mannose reductase: K1I37_06350. Alternatively: GDP-6-deoxy-D-mannose + NADP+ <=> GDP-4-dehydro-6-deoxy-D-mannose + NADPH + H+ (R03399, EC 1.1.1.281). Catalysed by GDP-4-dehydro-6-deoxy-D-mannose reductase: K1I37_06350.

Further reactions:
3-Hydroxypropionyl-CoA <=> Propenoyl-CoA. 3-Hydroxypropionyl-CoA <=> Propenoyl-CoA + H2O (R03045, EC 4.2.1.116, 4.2.1.17). Catalysed by enoyl-CoA hydratase: K1I37_19055; 3-hydroxypropionyl-coenzyme A dehydratase: K1I37_02730.
Propenoyl-CoA <=> Propanoyl-CoA. Propanoyl-CoA + NADP+ <=> Propenoyl-CoA + NADPH + H+ (R00919, EC 1.3.1.-). Catalysed by acrylyl-CoA reductase (NADPH): K1I37_16750, K1I37_17535.
(S)-Methylmalonyl-CoA <=> (R)-Methylmalonyl-CoA. (R)-Methylmalonyl-CoA <=> (S)-Methylmalonyl-CoA (R02765, EC 5.1.99.1). Catalysed by methylmalonyl-CoA/ethylmalonyl-CoA epimerase: K1I37_13245.
3-Oxo-OPC8-CoA <=> OPC6-CoA. OPC6-CoA + Acetyl-CoA <=> CoA + 3-Oxo-OPC8-CoA (R07891, EC 2.3.1.16). Catalysed by acetyl-CoA acyltransferase: K1I37_08035.
3-Oxo-OPC6-CoA <=> OPC4-CoA. OPC4-CoA + Acetyl-CoA <=> CoA + 3-Oxo-OPC6-CoA (R07895, EC 2.3.1.16). Catalysed by acetyl-CoA acyltransferase: K1I37_08035.
3-Oxo-OPC4-CoA <=> (+)-7-Isojasmonic acid CoA. (+)-7-Isojasmonic acid CoA + Acetyl-CoA <=> CoA + 3-Oxo-OPC4-CoA (R07899, EC 2.3.1.16). Catalysed by acetyl-CoA acyltransferase: K1I37_08035.
(2S)-Ethylmalonyl-CoA <=> (2R)-Ethylmalonyl-CoA (R09979, EC 5.1.99.1). Catalysed by methylmalonyl-CoA/ethylmalonyl-CoA epimerase: K1I37_13245.
2-Oxoglutarate <=> L-Glutamate. L-Glutamate + NADP+ + H2O <=> 2-Oxoglutarate + Ammonia + NADPH + H+ (R00248, EC 1.4.1.13). Catalysed by glutamate synthase (NADPH) large chain: K1I37_08865.
Geranylgeranyl diphosphate <=> Prephytoene diphosphate. 2 Geranylgeranyl diphosphate <=> Diphosphate + Prephytoene diphosphate (R02065, EC 2.5.1.32). Catalysed by 15-cis-phytoene synthase: hpnD (K1I37_18745).
Prephytoene diphosphate <=> 15-cis-Phytoene. Prephytoene diphosphate <=> Diphosphate + 15-cis-Phytoene (R04218, EC 2.5.1.32). Catalysed by 15-cis-phytoene synthase: hpnD.
trans-Anhydromevalonate 5-phosphate <=> Isopentenyl phosphate. trans-Anhydromevalonate 5-phosphate <=> Isopentenyl phosphate + CO2 (R12895, EC 4.1.1.126). Catalysed by flavin prenyltransferase: K1I37_08800, K1I37_18800.
5-Aminopentanoate <=> 5-Oxopentanoate. 5-Aminopentanoate + 2-Oxoglutarate <=> 5-Oxopentanoate + L-Glutamate (R02274, EC 2.6.1.48). Catalysed by 4-aminobutyrate aminotransferase / (S)-3-amino-2-methylpropionate transaminase / 5-aminovalerate transaminase: gabT.
5-Oxopentanoate <=> Glutarate. 5-Oxopentanoate + NAD+ + H2O <=> Glutarate + NADH + H+ (R02401, EC 1.2.1.20). Catalysed by succinate-semialdehyde dehydrogenase / glutarate-semialdehyde dehydrogenase: K1I37_05165, K1I37_19030.
L-2-Aminoadipate <=> 2-Oxoadipate. L-2-Aminoadipate + 2-Oxoglutarate <=> 2-Oxoadipate + L-Glutamate (R01939, EC 2.6.1.39). Catalysed by 2-aminoadipate transaminase: K1I37_03380, K1I37_06030, K1I37_12980.
Hydroxypyruvate <=> D-Glycerate. D-Glycerate + NAD+ <=> Hydroxypyruvate + NADH + H+ (R01388, EC 1.1.1.81). Catalysed by glyoxylate/hydroxypyruvate/2-ketogluconate reductase: K1I37_16325.
D-Glycerate <=> 2-Phospho-D-glycerate. D-Glycerate + ATP <=> 2-Phospho-D-glycerate + ADP (R08572, EC 2.7.1.165). Catalysed by glycerate 2-kinase: K1I37_17540.
2-Phosphoglycolate <=> Glycolate. 2-Phosphoglycolate + H2O <=> Glycolate + Orthophosphate (R01334, EC 3.1.3.18). Catalysed by phosphoglycolate phosphatase: K1I37_03710.
Glyoxylate + L-Glutamate <=> 2-Oxoglutarate + Glycine. Glycine + 2-Oxoglutarate <=> Glyoxylate + L-Glutamate (R00372, EC 2.6.1.-). Catalysed by 2-aminoadipate transaminase: K1I37_03380, K1I37_06030, K1I37_12980.
Glyoxylate <=> Glycine. L-Alanine + Glyoxylate <=> Pyruvate + Glycine (R00369, EC 2.6.1.-). Catalysed by 2-aminoadipate transaminase: K1I37_03380, K1I37_06030, K1I37_12980.
Hydroxypyruvate <=> D-Glycerate. D-Glycerate + NADP+ <=> Hydroxypyruvate + NADPH + H+ (R01392, EC 1.1.1.79, 1.1.1.81). Catalysed by glyoxylate/hydroxypyruvate/2-ketogluconate reductase: K1I37_16325.
4-Hydroxy-3-polyprenylbenzoate <=> 2-Polyprenylphenol. 2-Polyprenylphenol + CO2 <=> 4-Hydroxy-3-polyprenylbenzoate (R04985, EC 4.1.1.98). Catalysed by flavin prenyltransferase: K1I37_08800, K1I37_18800.
2-Methoxy-6-all-trans-polyprenyl-1,4-benzoquinol <=> 5-Methoxy-2-methyl-3-(all-trans-polyprenyl)benzene-1,4-diol. S-Adenosyl-L-methionine + 2-Methoxy-6-all-trans-polyprenyl-1,4-benzoquinol <=> S-Adenosyl-L-homocysteine + 5-Methoxy-2-methyl-3-(all-trans-polyprenyl)benzene-1,4-diol (R09737, EC 2.1.1.201). Catalysed by demethylmenaquinone methyltransferase / 2-methoxy-6-polyprenyl-1,4-benzoquinol methylase: K1I37_11755.
Xylitol <=> D-Xylulose. Xylitol + NAD+ <=> D-Xylulose + NADH + H+ (R01896, EC 1.1.1.14). Catalysed by L-iditol 2-dehydrogenase: K1I37_03570, K1I37_18050.
D-Xylulose <=> D-Xylulose 5-phosphate. ATP + D-Xylulose <=> ADP + D-Xylulose 5-phosphate (R01639, EC 2.7.1.17). Catalysed by xylulokinase: xylB (K1I37_05970).
L-Leucine <=> 4-Methyl-2-oxopentanoate. L-Leucine + 2-Oxoglutarate <=> 4-Methyl-2-oxopentanoate + L-Glutamate (R01090, EC 2.6.1.42). Catalysed by branched-chain amino acid aminotransferase: ilvE.
Oxaloacetate <=> L-Aspartate. L-Aspartate + 2-Oxoglutarate <=> Oxaloacetate + L-Glutamate (R00355, EC 2.6.1.1). Catalysed by aspartate aminotransferase: K1I37_02690.
Anthraniloyl-CoA <=> 2-Methylquinolin-4-ol. Anthraniloyl-CoA + 2 Malonyl-CoA <=> 2-Methylquinolin-4-ol + 3 CO2 + 3 CoA (R12049, EC 2.3.1.-). Catalysed by acyl carrier protein: acpP (K1I37_09490), acpP (K1I37_18440).
Indoleglycerol phosphate <=> Indole. Indoleglycerol phosphate <=> Indole + D-Glyceraldehyde 3-phosphate (R02340, EC 4.2.1.20). Catalysed by tryptophan synthase alpha chain: trpA; tryptophan synthase beta chain: trpB.
2,3,4,5-Tetrahydrodipicolinate <=> LL-2,6-Diaminoheptanedioate. LL-2,6-Diaminoheptanedioate + 2-Oxoglutarate <=> 2,3,4,5-Tetrahydrodipicolinate + L-Glutamate + H2O (R07613, EC 2.6.1.83). Catalysed by LL-diaminopimelate aminotransferase: K1I37_04195, K1I37_19290.
Acetate <=> Acetyl phosphate. ATP + Acetate <=> ADP + Acetyl phosphate (R00315, EC 2.7.2.1). Catalysed by acetate kinase: K1I37_12870.
Acetate <=> Acetyl-CoA. ATP + Acetate + CoA <=> AMP + Diphosphate + Acetyl-CoA (R00235, EC 6.2.1.1). Catalysed by acetyl-CoA synthetase: acs (K1I37_08960).
5,10-Methylenetetrahydrofolate <=> 5-Methyltetrahydrofolate. 5-Methyltetrahydrofolate + NAD+ <=> 5,10-Methylenetetrahydrofolate + NADH + H+ (R07168, EC 1.5.1.54). Catalysed by methionine synthase / methylenetetrahydrofolate reductase (NADH): K1I37_10855.
2-Oxo-3-hydroxy-4-phosphobutanoate <=> O-Phospho-4-hydroxy-L-threonine. O-Phospho-4-hydroxy-L-threonine + 2-Oxoglutarate <=> 2-Oxo-3-hydroxy-4-phosphobutanoate + L-Glutamate (R05085, EC 2.6.1.52). Catalysed by phosphoserine aminotransferase: serC.
Fumarate <=> Succinate. Fumarate + Coenzyme M + Coenzyme B <=> Succinate + Coenzyme M 7-mercaptoheptanoylthreonine-phosphate heterodisulfide (R10660, EC 1.3.4.1). Catalysed by fumarate reductase (CoM/CoB) subunit A: K1I37_00670.
Thiamin monophosphate <=> Thiamine. Thiamin monophosphate + H2O <=> Thiamine + Orthophosphate (R02135, EC 3.1.3.100). Catalysed by ribosome biogenesis GTPase / thiamine phosphate phosphatase: rsgA (K1I37_09365).
UDP-N-acetyl-alpha-D-glucosamine <=> UDP-2-acetamido-2,6-dideoxy-beta-L-arabino-hexos-4-ulose. UDP-N-acetyl-alpha-D-glucosamine <=> UDP-2-acetamido-2,6-dideoxy-beta-L-arabino-hexos-4-ulose + H2O (R09697, EC 4.2.1.115). Catalysed by UDP-N-acetylglucosamine 4,6-dehydratase: K1I37_06340.
2-trans,6-trans-Farnesal <=> Farnesoic acid. 2-trans,6-trans-Farnesal + NAD+ + H2O <=> Farnesoic acid + NADH + H+ (R08146, EC 1.2.1.3). Catalysed by aldehyde dehydrogenase (NAD+): K1I37_18870.
Dethiobiotin <=> Biotin. Dethiobiotin + Sulfur donor + 2 S-Adenosyl-L-methionine + 2 e- + 2 H+ <=> Biotin + 2 L-Methionine + 2 5'-Deoxyadenosine (R01078, EC 2.8.1.6). Catalysed by biotin synthase: bioB (K1I37_13230).
Maleic acid <=> Fumarate (R01087, EC 5.2.1.1). Catalysed by maleate isomerase: K1I37_03550.
Amylose <=> Starch (R02110, EC 2.4.1.18). Catalysed by 1,4-alpha-glucan branching enzyme: K1I37_04045.
L-Threonine <=> 2-Oxobutanoate. L-Threonine <=> 2-Oxobutanoate + Ammonia (R00996, EC 4.3.1.19). Catalysed by threonine dehydratase: ilvA (K1I37_12720).
S-Adenosyl-L-homocysteine <=> S-Ribosyl-L-homocysteine. S-Adenosyl-L-homocysteine + H2O <=> S-Ribosyl-L-homocysteine + Adenine (R00194, EC 3.2.2.9). Catalysed by adenosylhomocysteine nucleosidase: K1I37_18765.
7,8-Dihydroneopterin 3'-triphosphate <=> 6-Pyruvoyltetrahydropterin. 7,8-Dihydroneopterin 3'-triphosphate <=> 6-Pyruvoyltetrahydropterin + Triphosphate (R04286, EC 4.2.3.12). Catalysed by 6-pyruvoyltetrahydropterin/6-carboxytetrahydropterin synthase: K1I37_03110, queD.
Ammonia <=> L-Glutamine. ATP + L-Glutamate + Ammonia <=> ADP + Orthophosphate + L-Glutamine (R00253, EC 6.3.1.2). Catalysed by glutamine synthetase: glnA (K1I37_00900), glnA (K1I37_10715), glnA (K1I37_19640).
Phosphoenolpyruvate <=> (2R)-O-Phospho-3-sulfolactate. (2R)-O-Phospho-3-sulfolactate <=> Sulfite + Phosphoenolpyruvate (R07476, EC 4.4.1.19). Catalysed by phosphosulfolactate synthase: K1I37_09205, K1I37_19950.
(2R)-3-Sulfolactate <=> 3-Sulfopyruvate. (2R)-3-Sulfolactate + NAD+ <=> 3-Sulfopyruvate + NADH + H+ (R07136, EC 1.1.1.37). Catalysed by malate dehydrogenase: K1I37_15720, mdh.
L-Arginine <=> L-Ornithine + Urea. L-Arginine + H2O <=> L-Ornithine + Urea (R00551, EC 3.5.3.1). Catalysed by arginase: rocF (K1I37_01875), rocF (K1I37_12955).
D-glycero-beta-D-manno-Heptose 1,7-bisphosphate <=> D-glycero-beta-D-manno-Heptose 1-phosphate. D-glycero-beta-D-manno-Heptose 1,7-bisphosphate + H2O <=> D-glycero-beta-D-manno-Heptose 1-phosphate + Orthophosphate (R05647, EC 3.1.3.82). Catalysed by D-glycero-D-manno-heptose 1,7-bisphosphate phosphatase: K1I37_12770.
3-Oxopropanoate <=> Acetyl-CoA. 3-Oxopropanoate + CoA + NAD+ <=> Acetyl-CoA + CO2 + NADH + H+ (R00705, EC 1.2.1.18, 1.2.1.27). Catalysed by malonate-semialdehyde dehydrogenase (acetylating) / methylmalonate-semialdehyde dehydrogenase: K1I37_13320, K1I37_17475.
3-Oxopropanoate <=> Acetyl-CoA. 3-Oxopropanoate + CoA + NADP+ <=> Acetyl-CoA + CO2 + NADPH + H+ (R00706, EC 1.2.1.18). Catalysed by malonate-semialdehyde dehydrogenase (acetylating) / methylmalonate-semialdehyde dehydrogenase: K1I37_13320, K1I37_17475.
O-Phospho-L-homoserine <=> L-Threonine. O-Phospho-L-homoserine + H2O <=> L-Threonine + Orthophosphate (R01466, EC 4.2.3.1). Catalysed by threonine synthase: thrC (K1I37_08085).
3,4-Dihydroxyphenylacetate <=> 2-Hydroxy-5-carboxymethylmuconate semialdehyde. 3,4-Dihydroxyphenylacetate + Oxygen <=> 2-Hydroxy-5-carboxymethylmuconate semialdehyde (R03303, EC 1.13.11.15). Catalysed by 3,4-dihydroxyphenylacetate 2,3-dioxygenase: K1I37_06140.
2-Hydroxycyclohexane-1-carbonyl-CoA <=> 2-Oxocyclohexane-1-carbonyl-CoA. 2-Hydroxycyclohexane-1-carbonyl-CoA + NAD+ <=> 2-Oxocyclohexane-1-carbonyl-CoA + NADH + H+ (R05582, EC 1.1.1.-). Catalysed by 2-hydroxycyclohexanecarboxyl-CoA dehydrogenase: fabG (K1I37_17555).
Ascorbate <=> L-Ascorbate 6-phosphate. Protein N(pi)-phospho-L-histidine + Ascorbate <=> Protein histidine + L-Ascorbate 6-phosphate (R07671, EC 2.7.1.194). Catalysed by ascorbate PTS system EIIB component: K1I37_03270; ascorbate PTS system EIIC component: K1I37_03275.
L-Ribulose 5-phosphate <=> D-Xylulose 5-phosphate (R05850, EC 5.1.3.4). Catalysed by L-ribulose-5-phosphate 4-epimerase: K1I37_19670.
Uracil <=> (Z)-3-Ureidoacrylate peracid. Uracil + Reduced FMN + Oxygen <=> (Z)-3-Ureidoacrylate peracid + FMN (R09936, EC 1.14.99.46). Catalysed by pyrimidine oxygenase: K1I37_05850.
L-Serine <=> Pyruvate. L-Serine <=> Pyruvate + Ammonia (R00220, EC 4.3.1.19). Catalysed by threonine dehydratase: ilvA.
3-Aminopropanal <=> beta-Alanine. 3-Aminopropanal + NAD+ + H2O <=> beta-Alanine + NADH + H+ (R00904, EC 1.2.1.3). Catalysed by aldehyde dehydrogenase (NAD+): K1I37_18870.
1D-myo-Inositol 3-phosphate <=> myo-Inositol. 1D-myo-Inositol 3-phosphate + H2O <=> myo-Inositol + Orthophosphate (R01187, EC 3.1.3.25). Catalysed by myo-inositol-1(or 4)-monophosphatase: K1I37_06825, K1I37_07800.
N4-Acetylaminobutanal <=> 4-Acetamidobutanoate. N4-Acetylaminobutanal + NAD+ + H2O <=> 4-Acetamidobutanoate + NADH + H+ (R05050, EC 1.2.1.3). Catalysed by aldehyde dehydrogenase (NAD+): K1I37_18870.
UDP-alpha-D-galactose <=> UDP-glucose. UDP-glucose <=> UDP-alpha-D-galactose (R00291, EC 5.1.3.2). Catalysed by UDP-glucose 4-epimerase: K1I37_04910, galE (K1I37_08210), galE (K1I37_17775).
1-Acyl-sn-glycerol 3-phosphate <=> Phosphatidate. Phosphatidate + CoA <=> 1-Acyl-sn-glycerol 3-phosphate + Acyl-CoA (R02241, EC 2.3.1.51). Catalysed by 1-acyl-sn-glycerol-3-phosphate acyltransferase: K1I37_11820.
dTDP-4-dehydro-beta-L-rhamnose <=> dTDP-L-rhamnose. dTDP-L-rhamnose + NADP+ <=> dTDP-4-dehydro-beta-L-rhamnose + NADPH + H+ (R02777, EC 1.1.1.133). Catalysed by dTDP-4-dehydrorhamnose reductase: K1I37_06335.
2,5-Dioxopentanoate <=> 2-Oxoglutarate. 2,5-Dioxopentanoate + NADP+ + H2O <=> 2-Oxoglutarate + NADPH + H+ (R00264, EC 1.2.1.3). Catalysed by aldehyde dehydrogenase (NAD+): K1I37_18870.

The pathway described above: Metabolic pathways - Alicyclobacillus acidoterrestris
KEGG pathway aaco01100
